# Biosynthesis of secondary metabolites - Spiroplasma citri
KEGG pathway sck01110
Organism: Spiroplasma citri (Prokaryotes > Bacteria > Mycoplasmatota > Spiroplasma)
The steps and any description are KEGG's general ones. This genome's genes are matched to them by orthology.
Class: Pathway map

## C5 isoprenoid biosynthesis, non-mevalonate pathway (module M00096, partly present)
1. D-Glyceraldehyde 3-phosphate + Pyruvate <=> 1-Deoxy-D-xylulose 5-phosphate. Pyruvate + D-Glyceraldehyde 3-phosphate <=> 1-Deoxy-D-xylulose 5-phosphate + CO2 (R05636, EC 2.2.1.7). Catalysed by 1-deoxy-D-xylulose-5-phosphate synthase: dxs (SCITRI_00843).
2. 1-Deoxy-D-xylulose 5-phosphate <=> 2-C-Methyl-D-erythritol 4-phosphate. 2-C-Methyl-D-erythritol 4-phosphate + NADP+ <=> 1-Deoxy-D-xylulose 5-phosphate + NADPH + H+ (R05688, EC 1.1.1.267). Catalysed by 1-deoxy-D-xylulose-5-phosphate reductoisomerase: dxr (SCITRI_00482).
3. 2-C-Methyl-D-erythritol 4-phosphate <=> 4-(Cytidine 5'-diphospho)-2-C-methyl-D-erythritol. 2-C-Methyl-D-erythritol 4-phosphate + CTP <=> 4-(Cytidine 5'-diphospho)-2-C-methyl-D-erythritol + Diphosphate (R05633, EC 2.7.7.60). Catalysed by 2-C-methyl-D-erythritol 4-phosphate cytidylyltransferase: SCITRI_0019.
4. 4-(Cytidine 5'-diphospho)-2-C-methyl-D-erythritol <=> 2-Phospho-4-(cytidine 5'-diphospho)-2-C-methyl-D-erythritol. 4-(Cytidine 5'-diphospho)-2-C-methyl-D-erythritol + ATP <=> 2-Phospho-4-(cytidine 5'-diphospho)-2-C-methyl-D-erythritol + ADP (R05634, EC 2.7.1.148). Catalysed by 4-diphosphocytidyl-2-C-methyl-D-erythritol kinase: SCITRI_001907.
5. 2-Phospho-4-(cytidine 5'-diphospho)-2-C-methyl-D-erythritol <=> 2-C-Methyl-D-erythritol 2,4-cyclodiphosphate. 2-Phospho-4-(cytidine 5'-diphospho)-2-C-methyl-D-erythritol <=> 2-C-Methyl-D-erythritol 2,4-cyclodiphosphate + CMP (R05637, EC 4.6.1.12). Catalysed by 2-C-methyl-D-erythritol 2,4-cyclodiphosphate synthase: SCITRI_00269.
6. 2-C-Methyl-D-erythritol 2,4-cyclodiphosphate <=> 1-Hydroxy-2-methyl-2-butenyl 4-diphosphate. 2-C-Methyl-D-erythritol 2,4-cyclodiphosphate + 2 Reduced ferredoxin <=> 1-Hydroxy-2-methyl-2-butenyl 4-diphosphate + H2O + 2 Oxidized ferredoxin (R08689, EC 1.17.7.1). Catalysed by (E)-4-hydroxy-3-methylbut-2-enyl-diphosphate synthase: ispG (SCITRI_00722). Alternatively: 1-Hydroxy-2-methyl-2-butenyl 4-diphosphate + H2O + Oxidized flavodoxin <=> 2-C-Methyl-D-erythritol 2,4-cyclodiphosphate + Reduced flavodoxin (R10859, EC 1.17.7.3). Catalysed by (E)-4-hydroxy-3-methylbut-2-enyl-diphosphate synthase: ispG.
7. 1-Hydroxy-2-methyl-2-butenyl 4-diphosphate <=> Isopentenyl diphosphate. 1-Hydroxy-2-methyl-2-butenyl 4-diphosphate + 2 Reduced ferredoxin + 2 H+ <=> Isopentenyl diphosphate + 2 Oxidized ferredoxin + H2O (R05884, EC 1.17.7.4). Catalysed by 4-hydroxy-3-methylbut-2-en-1-yl diphosphate reductase: ispH (SCITRI_00493).
8. Isopentenyl diphosphate <=> Dimethylallyl diphosphate. Reaction R01123. No gene is listed for this step.

## Further reactions
* Glycine <=> L-Serine. 5,10-Methylenetetrahydrofolate + Glycine + H2O <=> Tetrahydrofolate + L-Serine (R00945, EC 2.1.2.1). Catalysed by glycine hydroxymethyltransferase: glyA (SCITRI_001840).
* Glycine <=> Ammonia. Glycine + Tetrahydrofolate + NAD+ <=> 5,10-Methylenetetrahydrofolate + Ammonia + CO2 + NADH + H+ (R01221, EC 1.4.1.27). Catalysed by dihydrolipoyl dehydrogenase: lpdA (SCITRI_00412).
* 5-Amino-6-(5'-phospho-D-ribitylamino)uracil <=> 5-Amino-6-(1-D-ribitylamino)uracil. 5-Amino-6-(5'-phospho-D-ribitylamino)uracil + H2O <=> 5-Amino-6-(1-D-ribitylamino)uracil + Orthophosphate (R07280, EC 3.1.3.104). Catalysed by 5-amino-6-(5-phospho-D-ribitylamino)uracil phosphatase: SCITRI_001695.
* Riboflavin <=> FMN. ATP + Riboflavin <=> ADP + FMN (R00549, EC 2.7.1.26). Catalysed by riboflavin kinase / FMN adenylyltransferase: ribC (SCITRI_001302).
* FMN <=> FAD. ATP + FMN <=> Diphosphate + FAD (R00161, EC 2.7.7.2). Catalysed by riboflavin kinase / FMN adenylyltransferase: ribC.
* D-Fructose 6-phosphate <=> D-Mannose 6-phosphate. D-Mannose 6-phosphate <=> D-Fructose 6-phosphate (R00772, EC 5.3.1.8). Catalysed by mannose-6-phosphate isomerase: manA (SCITRI_00104).
* Anthraniloyl-CoA <=> 2-Methylquinolin-4-ol. Anthraniloyl-CoA + 2 Malonyl-CoA <=> 2-Methylquinolin-4-ol + 3 CO2 + 3 CoA (R12049, EC 2.3.1.-). Catalysed by acyl carrier protein: SCITRI_001756.
* L-Methionine <=> S-Adenosyl-L-methionine. Orthophosphate + Diphosphate + S-Adenosyl-L-methionine <=> ATP + L-Methionine + H2O (R00177, EC 2.5.1.6). Catalysed by S-adenosylmethionine synthetase: metK (SCITRI_00168).
* Carbamoyl phosphate <=> L-Citrulline. Carbamoyl phosphate + L-Ornithine <=> Orthophosphate + L-Citrulline (R01398, EC 2.1.3.3). Catalysed by ornithine carbamoyltransferase: arcB (SCITRI_00305).
* trans,trans-Farnesyl diphosphate <=> di-trans,poly-cis-Undecaprenyl diphosphate. trans,trans-Farnesyl diphosphate + 8 Isopentenyl diphosphate <=> di-trans,poly-cis-Undecaprenyl diphosphate + 8 Diphosphate (R06447, EC 2.5.1.31). Catalysed by undecaprenyl diphosphate synthase: uppS (SCITRI_00480).
* Pyruvate <=> Phosphoenolpyruvate. ATP + Pyruvate <=> ADP + Phosphoenolpyruvate (R00200, EC 2.7.1.40). Catalysed by pyruvate kinase: SCITRI_001127.
* Pyruvate <=> Acetyl-CoA. Pyruvate + CoA + NAD+ <=> Acetyl-CoA + CO2 + NADH + H+ (R00209, EC 1.2.1.104). Catalysed by pyruvate dehydrogenase E1 component subunit alpha: pdhA (SCITRI_00409); pyruvate dehydrogenase E1 component subunit beta: pdhB (SCITRI_00410); dihydrolipoyl dehydrogenase: lpdA; pyruvate dehydrogenase E2 component (dihydrolipoyllysine-residue acetyltransferase): pdhC (SCITRI_00411).
* Dimethylallyl diphosphate <=> tRNA containing 6-isopentenyladenosine. Dimethylallyl diphosphate + tRNA adenine <=> Diphosphate + tRNA containing 6-isopentenyladenosine (R01122, EC 2.5.1.75). Catalysed by tRNA dimethylallyltransferase: miaA (SCITRI_00754).
* Dimethylallyl diphosphate <=> 1-Hydroxy-2-methyl-2-butenyl 4-diphosphate. Dimethylallyl diphosphate + 2 Oxidized ferredoxin + H2O <=> 1-Hydroxy-2-methyl-2-butenyl 4-diphosphate + 2 Reduced ferredoxin + 2 H+ (R08210, EC 1.17.7.4). Catalysed by 4-hydroxy-3-methylbut-2-en-1-yl diphosphate reductase: ispH.
* (S)-2-Acetolactate <=> (R)-Acetoin. (S)-2-Acetolactate <=> (R)-Acetoin + CO2 (R02948, EC 4.1.1.5). Catalysed by acetolactate decarboxylase: SCITRI_001903.
* 2-Oxoglutarate <=> Succinyl-CoA. 2-Oxoglutarate + CoA + NAD+ <=> Succinyl-CoA + CO2 + NADH + H+ (R08549, EC 1.2.1.105). Catalysed by dihydrolipoyl dehydrogenase: lpdA.
* 3-Phospho-D-glycerate <=> 3-Phospho-D-glyceroyl phosphate. ATP + 3-Phospho-D-glycerate <=> ADP + 3-Phospho-D-glyceroyl phosphate (R01512, EC 2.7.2.3). Catalysed by phosphoglycerate kinase: SCITRI_00231.
* L-Serine <=> Pyruvate. L-Serine <=> Pyruvate + Ammonia (R00220, EC 4.3.1.19). Catalysed by threonine dehydratase: SCITRI_00647.
* 2-Phospho-D-glycerate <=> Phosphoenolpyruvate. 2-Phospho-D-glycerate <=> Phosphoenolpyruvate + H2O (R00658, EC 4.2.1.11). Catalysed by enolase 1/2/3: SCITRI_001536.
* 2-Phospho-D-glycerate <=> 3-Phospho-D-glycerate (R01518, EC 5.4.2.12). Catalysed by 2,3-bisphosphoglycerate-independent phosphoglycerate mutase: SCITRI_00430.
* Ammonia <=> Carbamoyl phosphate. ATP + Ammonia + HCO3- <=> ADP + Carbamoyl phosphate + H2O (R00150, EC 2.7.2.2). Catalysed by carbamate kinase: SCITRI_00307.
* Phosphatidate <=> CDP-diacylglycerol. CTP + Phosphatidate <=> Diphosphate + CDP-diacylglycerol (R01799, EC 2.7.7.41). Catalysed by phosphatidate cytidylyltransferase: cdsA (SCITRI_00481).
* Phosphatidate <=> 1-Acyl-sn-glycerol 3-phosphate. Phosphatidate + CoA <=> 1-Acyl-sn-glycerol 3-phosphate + Acyl-CoA (R02241, EC 2.3.1.51). Catalysed by 1-acyl-sn-glycerol-3-phosphate acyltransferase: plsC (SCITRI_00528).
* sn-Glycerol 3-phosphate <=> Glycerone phosphate. sn-Glycerol 3-phosphate + NAD+ <=> Glycerone phosphate + NADH + H+ (R00842, EC 1.1.1.94). Catalysed by glycerol-3-phosphate dehydrogenase (NAD(P)+): SCITRI_00426.
* sn-Glycerol 3-phosphate <=> Glycerone phosphate. sn-Glycerol 3-phosphate + NADP+ <=> Glycerone phosphate + NADPH + H+ (R00844, EC 1.1.1.94). Catalysed by glycerol-3-phosphate dehydrogenase (NAD(P)+): SCITRI_00426.
* sn-Glycerol 3-phosphate <=> 1-Acyl-sn-glycerol 3-phosphate. Acyl phosphate + sn-Glycerol 3-phosphate <=> 1-Acyl-sn-glycerol 3-phosphate + Orthophosphate (R12241, EC 2.3.1.275). Catalysed by acyl phosphate:glycerol-3-phosphate acyltransferase: SCITRI_001007.
* D-Ribulose 5-phosphate <=> D-Xylulose 5-phosphate (R01529, EC 5.1.3.1). Catalysed by ribulose-phosphate 3-epimerase: SCITRI_001571.
* D-Fructose 6-phosphate <=> D-Fructose 1,6-bisphosphate. ATP + D-Fructose 6-phosphate <=> ADP + D-Fructose 1,6-bisphosphate (R00756, EC 2.7.1.11). Catalysed by 6-phosphofructokinase 1: SCITRI_001128.
* D-Fructose 1,6-bisphosphate <=> Glycerone phosphate + D-Glyceraldehyde 3-phosphate (R01068, EC 4.1.2.13). Catalysed by fructose-bisphosphate aldolase, class II: fbaA2 (SCITRI_001904).
* D-Glyceraldehyde 3-phosphate <=> Glycerone phosphate (R01015, EC 5.3.1.1). Catalysed by triosephosphate isomerase (TIM): tpiA (SCITRI_00236).
* D-Glyceraldehyde 3-phosphate <=> 3-Phospho-D-glyceroyl phosphate. D-Glyceraldehyde 3-phosphate + Orthophosphate + NAD+ <=> 3-Phospho-D-glyceroyl phosphate + NADH + H+ (R01061, EC 1.2.1.12). Catalysed by glyceraldehyde 3-phosphate dehydrogenase (phosphorylating): gapA (SCITRI_00250).
* D-Glyceraldehyde 3-phosphate + D-Fructose 6-phosphate <=> D-Erythrose 4-phosphate + D-Xylulose 5-phosphate. D-Fructose 6-phosphate + D-Glyceraldehyde 3-phosphate <=> D-Erythrose 4-phosphate + D-Xylulose 5-phosphate (R01067, EC 2.2.1.1). Catalysed by transketolase: tkt (SCITRI_001990), SCITRI_001991, SCITRI_00599, tkt (SCITRI_00867).
* D-Glyceraldehyde 3-phosphate + Sedoheptulose 7-phosphate <=> D-Xylulose 5-phosphate + D-Ribose 5-phosphate. Sedoheptulose 7-phosphate + D-Glyceraldehyde 3-phosphate <=> D-Ribose 5-phosphate + D-Xylulose 5-phosphate (R01641, EC 2.2.1.1). Catalysed by transketolase: tkt, SCITRI_001991, SCITRI_00599.
* D-Ribose 5-phosphate <=> 5-Phospho-alpha-D-ribose 1-diphosphate. ATP + D-Ribose 5-phosphate <=> AMP + 5-Phospho-alpha-D-ribose 1-diphosphate (R01049, EC 2.7.6.1). Catalysed by ribose-phosphate pyrophosphokinase: SCITRI_00210.
* D-Ribose 5-phosphate <=> D-Ribulose 5-phosphate (R01056, EC 5.3.1.6). Catalysed by ribose 5-phosphate isomerase B: SCITRI_00206.
* 2-Oxoadipate <=> Glutaryl-CoA. 2-Oxoadipate + CoA + NAD+ <=> Glutaryl-CoA + CO2 + NADH + H+ (R01933, EC 1.2.1.-). Catalysed by dihydrolipoyl dehydrogenase: lpdA.
* L-Arginine <=> L-Citrulline. L-Arginine + H2O <=> L-Citrulline + Ammonia (R00552, EC 3.5.3.6). Catalysed by arginine deiminase: arcA (SCITRI_00304).
* D-Glucose 1-phosphate <=> alpha-D-Glucose 6-phosphate (R00959, EC 5.4.2.2). Catalysed by phosphoglucomutase: manB (SCITRI_00404).
* alpha-D-Glucose 6-phosphate <=> beta-D-Glucose 6-phosphate (R02739, EC 5.3.1.9). Catalysed by glucose-6-phosphate isomerase: gpi (SCITRI_00316).
* alpha-D-Glucose 6-phosphate <=> beta-D-Fructose 6-phosphate (R02740, EC 5.3.1.9). Catalysed by glucose-6-phosphate isomerase: gpi.
* alpha-D-Glucose 6-phosphate <=> D-Fructose 6-phosphate (R13199, EC 5.3.1.9). Catalysed by glucose-6-phosphate isomerase: gpi.
* D-Glucose 1-phosphate <=> D-Glucose 6-phosphate (R08639, EC 5.4.2.2). Catalysed by phosphoglucomutase: manB.
* D-Glucose 6-phosphate <=> D-Glucose. ATP + D-Glucose <=> ADP + D-Glucose 6-phosphate (R00299, EC 2.7.1.2). Catalysed by glucokinase: glk (SCITRI_00126).
* D-Gluconic acid <=> 6-Phospho-D-gluconate. ATP + D-Gluconic acid <=> ADP + 6-Phospho-D-gluconate (R01737, EC 2.7.1.12). Catalysed by gluconokinase: xylB (SCITRI_001349).
* D-Glucose 6-phosphate <=> D-Fructose 6-phosphate (R00771, EC 5.3.1.9). Catalysed by glucose-6-phosphate isomerase: gpi.
* L-Threonine <=> 2-Oxobutanoate. L-Threonine <=> 2-Oxobutanoate + Ammonia (R00996, EC 4.3.1.19). Catalysed by threonine dehydratase: SCITRI_00647.
* Aminofructose 6-phosphate <=> Iminoerythrose 4-phosphate. Aminofructose 6-phosphate + D-Ribose 5-phosphate <=> Iminoerythrose 4-phosphate + Sedoheptulose 7-phosphate (R06590, EC 2.2.1.1). Catalysed by transketolase: tkt, SCITRI_001991, SCITRI_00599.
* AMP <=> ADP. ATP + AMP <=> 2 ADP (R00127, EC 2.7.4.3). Catalysed by adenylate kinase: adk (SCITRI_00351).
* Xanthosine 5'-phosphate <=> Xanthine. Xanthosine 5'-phosphate + Diphosphate <=> Xanthine + 5-Phospho-alpha-D-ribose 1-diphosphate (R02142, EC 2.4.2.8). Catalysed by hypoxanthine phosphoribosyltransferase: SCITRI_001505, SCITRI_00385.
* Xanthosine <=> Xanthine. Xanthosine + Orthophosphate <=> Xanthine + alpha-D-Ribose 1-phosphate (R02297, EC 2.4.2.1). Catalysed by purine-nucleoside phosphorylase: deoD (SCITRI_00597).
* L-Asparagine <=> L-Aspartate. ATP + L-Aspartate + Ammonia <=> AMP + Diphosphate + L-Asparagine (R00483, EC 6.3.1.1). Catalysed by aspartate--ammonia ligase: asnA (SCITRI_0018).
* (S)-Lactate <=> Pyruvate. (S)-Lactate + NAD+ <=> Pyruvate + NADH + H+ (R00703, EC 1.1.1.27). Catalysed by L-lactate dehydrogenase: SCITRI_001285.
* beta-D-Glucose <=> beta-D-Glucose 6-phosphate. ATP + beta-D-Glucose <=> ADP + beta-D-Glucose 6-phosphate (R01600, EC 2.7.1.2). Catalysed by glucokinase: glk.
* Apo-[acyl-carrier protein] <=> Acyl-carrier protein. CoA + Apo-[acyl-carrier protein] <=> Adenosine 3',5'-bisphosphate + Acyl-carrier protein (R01625, EC 2.7.8.7). Catalysed by holo-[acyl-carrier protein] synthase: SCITRI_001134.
* alpha-D-Glucose <=> alpha-D-Glucose 6-phosphate. ATP + alpha-D-Glucose <=> ADP + alpha-D-Glucose 6-phosphate (R01786, EC 2.7.1.2). Catalysed by glucokinase: glk.
* 1-(5'-Phosphoribosyl)-5-amino-4-(N-succinocarboxamide)-imidazole <=> 1-(5'-Phosphoribosyl)-5-amino-4-imidazolecarboxamide. 1-(5'-Phosphoribosyl)-5-amino-4-(N-succinocarboxamide)-imidazole <=> Fumarate + 1-(5'-Phosphoribosyl)-5-amino-4-imidazolecarboxamide (R04559, EC 4.3.2.2). Catalysed by adenylosuccinate lyase: purB (SCITRI_00275).
* Enzyme N6-(dihydrolipoyl)lysine + NAD+ <=> Enzyme N6-(lipoyl)lysine + NADH + H+ (R07618, EC 1.8.1.4). Catalysed by dihydrolipoyl dehydrogenase: lpdA.

## Other genes on the map
* plsX (SCITRI_001687): glycerol-3-phosphate acyltransferase PlsX [K03621; EC 2.3.1.274]

## Related pathways
* Glycolysis / Gluconeogenesis; Citrate cycle (TCA cycle); Pentose phosphate pathway; Arginine biosynthesis; Purine metabolism; Alanine, aspartate and glutamate metabolism; Glycine, serine and threonine metabolism; Cysteine and methionine metabolism; Valine, leucine and isoleucine degradation; Cyanoamino acid metabolism; Starch and sucrose metabolism; Streptomycin biosynthesis; Glycerophospholipid metabolism; Glyoxylate and dicarboxylate metabolism; Riboflavin metabolism; Pantothenate and CoA biosynthesis; Terpenoid backbone biosynthesis
